# Cardiolipin Biosynthesis CL(22:5(4Z,7Z,10Z,13Z,16Z)/16:1(9Z)/14:0/20:3(11Z,14Z,17Z)) (SMP0689606)

Organism: Rattus norvegicus
Category: Metabolite Pathway / Metabolic
Propagated by homology from SMP02

## Description
Cardiolipin (CL) is an important component of the inner mitochondrial membrane where it constitutes about 20% of the total lipid composition. It is essential for the optimal function of numerous enzymes that are involved in mitochondrial energy metabolism (Wikipedia). Cardiolipin biosynthesis occurs mainly in the mitochondria, but there also exists an alternative synthesis route for CDP-diacylglycerol that takes place in the endoplasmic reticulum. This second route may supplement this pathway. All membrane-localized enzymes are coloured dark green in the image. First, dihydroxyacetone phosphate (or glycerone phosphate) from glycolysis is used by the cytosolic enzyme glycerol-3-phosphate dehydrogenase [NAD(+)] to synthesize sn-glycerol 3-phosphate. Second, the mitochondrial outer membrane enzyme glycerol-3-phosphate acyltransferase esterifies an acyl-group to the sn-1 position of sn-glycerol 3-phosphate to form 1-acyl-sn-glycerol 3-phosphate (lysophosphatidic acid or LPA). Third, the enzyme 1-acyl-sn-glycerol-3-phosphate acyltransferase converts LPA into phosphatidic acid (PA or 1,2-diacyl-sn-glycerol 3-phosphate) by esterifying an acyl-group to the sn-2 position of the glycerol backbone. PA is then transferred to the inner mitochondrial membrane to continue cardiolipin synthesis. Fourth, magnesium-dependent phosphatidate cytidylyltransferase catalyzes the conversion of PA into CDP-diacylglycerol. Fifth, CDP-diacylglycerol--glycerol-3-phosphate 3-phosphatidyltransferase synthesizes phosphatidylglycerophosphate (PGP). Sixth, phosphatidylglycerophosphatase and protein-tyrosine phosphatase dephosphorylates PGP to form phosphatidylglycerol (PG). Last, cardiolipin synthase catalyzes the synthesis of cardiolipin by transferring a phosphatidyl group from a second CDP-diacylglycerol to PG. It requires a divalent metal cation cofactor.

## References
PMID 15057822, PMID 22673903, PMID 15489334, PMID 15632090